Beta-alanine metabolism in Helicobacter pylori Hp H 29
Subsystem of AGORA2 Helicobacter pylori Hp H 29, a genome-scale metabolic model of Helicobacter pylori Hp H 29, version 2.01. It holds 3 reactions and 4 genes.
Reactions are grouped by the subsystem they have in other AGORA2 strains.

1. Aminobutyraldehyde Dehydrogenase (ABUTD), EC 1.2.1.-, 1.2.1.19, 1.2.1.3
   4-Aminobutanal + H2O + NAD+ => 4-Aminobutanoate + 2 H+ + NADH  (cytoplasm)
   Genes: AYS19_RS06060 or WP_000860894.1
   Rhea 19108; KEGG R02549; MetaNetX MNXR95191

2. Aspartate 1-Decarboxylase (ASP1DC), EC 4.1.1.11, 4.1.1.15
   L-aspartate + H+ => beta-alanine + CO2  (cytoplasm)
   Genes: 992042.3.113.peg
   Rhea 19500; KEGG R00489; MetaNetX MNXR96077

3. beta-Alanyl-N(pai)-methyl-L-histidine hydrolase (BAMHH)
   Anserine + H2O <=> 3-Methylhistidine + beta-alanine  (cytoplasm)
   Genes: AYS19_RS02430

Genes: AYS19_RS06060, WP_000860894.1, 992042.3.113.peg, AYS19_RS02430